# Fatty acid metabolism - Enterobacter sp. JJBC
KEGG pathway entj01212
Organism: Enterobacter sp. JJBC (Prokaryotes > Bacteria > Enterobacteria > Enterobacter)
Derived from the reference map by orthology, which does not show that the pathway is active here.
Only part of this genome's gene assignments is listed here.
Class: Pathway map

[beta-Oxidation (module M00087, complete in this genome)]
1. Palmitoyl-CoA => trans-Hexadec-2-enoyl-CoA. Palmitoyl-CoA + FAD <=> trans-Hexadec-2-enoyl-CoA + FADH2 (R01279, EC 1.3.99.-). Catalysed by acyl-CoA dehydrogenase: fadE (RY075_04900).
2. trans-Hexadec-2-enoyl-CoA <=> (S)-3-Hydroxyhexadecanoyl-CoA. (S)-3-Hydroxyhexadecanoyl-CoA <=> trans-Hexadec-2-enoyl-CoA + H2O (R04738, EC 4.2.1.17). Catalysed by enoyl-CoA hydratase: paaF (RY075_11100); 3-hydroxyacyl-CoA dehydrogenase / enoyl-CoA hydratase / 3-hydroxybutyryl-CoA epimerase: fadJ (RY075_16165); 3-hydroxyacyl-CoA dehydrogenase / enoyl-CoA hydratase / 3-hydroxybutyryl-CoA epimerase / enoyl-CoA isomerase: fadB (RY075_22145).
3. (S)-3-Hydroxyhexadecanoyl-CoA <=> 3-Oxopalmitoyl-CoA. (S)-3-Hydroxyhexadecanoyl-CoA + NAD+ <=> 3-Oxopalmitoyl-CoA + NADH + H+ (R04737, EC 1.1.1.35). Catalysed by 3-hydroxyacyl-CoA dehydrogenase / enoyl-CoA hydratase / 3-hydroxybutyryl-CoA epimerase: fadJ; 3-hydroxyacyl-CoA dehydrogenase / enoyl-CoA hydratase / 3-hydroxybutyryl-CoA epimerase / enoyl-CoA isomerase: fadB.
4. 3-Oxopalmitoyl-CoA <=> Tetradecanoyl-CoA + Acetyl-CoA. Tetradecanoyl-CoA + Acetyl-CoA <=> CoA + 3-Oxopalmitoyl-CoA (R03991, EC 2.3.1.16). Catalysed by acetyl-CoA acyltransferase: fadI (RY075_16170), fadA (RY075_22150).
5. Tetradecanoyl-CoA => trans-Tetradec-2-enoyl-CoA. Tetradecanoyl-CoA + FAD <=> trans-Tetradec-2-enoyl-CoA + FADH2 (R03990, EC 1.3.99.-). Catalysed by acyl-CoA dehydrogenase: fadE.
6. trans-Tetradec-2-enoyl-CoA <=> (S)-3-Hydroxytetradecanoyl-CoA. (S)-3-Hydroxytetradecanoyl-CoA <=> trans-Tetradec-2-enoyl-CoA + H2O (R04740, EC 4.2.1.17). Catalysed by enoyl-CoA hydratase: paaF; 3-hydroxyacyl-CoA dehydrogenase / enoyl-CoA hydratase / 3-hydroxybutyryl-CoA epimerase: fadJ; 3-hydroxyacyl-CoA dehydrogenase / enoyl-CoA hydratase / 3-hydroxybutyryl-CoA epimerase / enoyl-CoA isomerase: fadB.
7. (S)-3-Hydroxytetradecanoyl-CoA <=> 3-Oxotetradecanoyl-CoA. (S)-3-Hydroxytetradecanoyl-CoA + NAD+ <=> 3-Oxotetradecanoyl-CoA + NADH (R04739, EC 1.1.1.35). Catalysed by 3-hydroxyacyl-CoA dehydrogenase / enoyl-CoA hydratase / 3-hydroxybutyryl-CoA epimerase: fadJ; 3-hydroxyacyl-CoA dehydrogenase / enoyl-CoA hydratase / 3-hydroxybutyryl-CoA epimerase / enoyl-CoA isomerase: fadB.
8. 3-Oxotetradecanoyl-CoA <=> Lauroyl-CoA + Acetyl-CoA. Lauroyl-CoA + Acetyl-CoA <=> CoA + 3-Oxotetradecanoyl-CoA (R03858, EC 2.3.1.16). Catalysed by acetyl-CoA acyltransferase: fadI, fadA.
9. Lauroyl-CoA => 2-trans-Dodecenoyl-CoA. Lauroyl-CoA + FAD <=> 2-trans-Dodecenoyl-CoA + FADH2 (R03857, EC 1.3.99.-). Catalysed by acyl-CoA dehydrogenase: fadE.
10. 2-trans-Dodecenoyl-CoA <=> (S)-3-Hydroxydodecanoyl-CoA. (S)-3-Hydroxydodecanoyl-CoA <=> 2-trans-Dodecenoyl-CoA + H2O (R04170, EC 4.2.1.17). Catalysed by enoyl-CoA hydratase: paaF; 3-hydroxyacyl-CoA dehydrogenase / enoyl-CoA hydratase / 3-hydroxybutyryl-CoA epimerase: fadJ; 3-hydroxyacyl-CoA dehydrogenase / enoyl-CoA hydratase / 3-hydroxybutyryl-CoA epimerase / enoyl-CoA isomerase: fadB.
11. (S)-3-Hydroxydodecanoyl-CoA <=> 3-Oxododecanoyl-CoA. (S)-3-Hydroxydodecanoyl-CoA + NAD+ <=> 3-Oxododecanoyl-CoA + NADH + H+ (R04741, EC 1.1.1.35). Catalysed by 3-hydroxyacyl-CoA dehydrogenase / enoyl-CoA hydratase / 3-hydroxybutyryl-CoA epimerase: fadJ; 3-hydroxyacyl-CoA dehydrogenase / enoyl-CoA hydratase / 3-hydroxybutyryl-CoA epimerase / enoyl-CoA isomerase: fadB.
12. 3-Oxododecanoyl-CoA <=> Decanoyl-CoA + Acetyl-CoA. Decanoyl-CoA + Acetyl-CoA <=> CoA + 3-Oxododecanoyl-CoA (R04742, EC 2.3.1.16). Catalysed by acetyl-CoA acyltransferase: fadI, fadA.
13. Decanoyl-CoA => trans-Dec-2-enoyl-CoA. Decanoyl-CoA + FAD <=> trans-Dec-2-enoyl-CoA + FADH2 (R04754, EC 1.3.99.-). Catalysed by acyl-CoA dehydrogenase: fadE.
14. trans-Dec-2-enoyl-CoA <=> (S)-Hydroxydecanoyl-CoA. (S)-Hydroxydecanoyl-CoA <=> trans-Dec-2-enoyl-CoA + H2O (R04744, EC 4.2.1.17). Catalysed by enoyl-CoA hydratase: paaF; 3-hydroxyacyl-CoA dehydrogenase / enoyl-CoA hydratase / 3-hydroxybutyryl-CoA epimerase: fadJ; 3-hydroxyacyl-CoA dehydrogenase / enoyl-CoA hydratase / 3-hydroxybutyryl-CoA epimerase / enoyl-CoA isomerase: fadB.
15. (S)-Hydroxydecanoyl-CoA <=> 3-Oxodecanoyl-CoA. Reaction R04743.
16. 3-Oxodecanoyl-CoA <=> Octanoyl-CoA + Acetyl-CoA. Octanoyl-CoA + Acetyl-CoA <=> CoA + 3-Oxodecanoyl-CoA (R03778, EC 2.3.1.16). Catalysed by acetyl-CoA acyltransferase: fadI, fadA.
17. Octanoyl-CoA => trans-Oct-2-enoyl-CoA. Octanoyl-CoA + FAD <=> trans-Oct-2-enoyl-CoA + FADH2 (R03777, EC 1.3.99.-). Catalysed by acyl-CoA dehydrogenase: fadE.
18. trans-Oct-2-enoyl-CoA <=> (S)-3-Hydroxyoctanoyl-CoA. (S)-3-Hydroxyoctanoyl-CoA <=> trans-Oct-2-enoyl-CoA + H2O (R04746, EC 4.2.1.17). Catalysed by enoyl-CoA hydratase: paaF; 3-hydroxyacyl-CoA dehydrogenase / enoyl-CoA hydratase / 3-hydroxybutyryl-CoA epimerase: fadJ; 3-hydroxyacyl-CoA dehydrogenase / enoyl-CoA hydratase / 3-hydroxybutyryl-CoA epimerase / enoyl-CoA isomerase: fadB.
19. (S)-3-Hydroxyoctanoyl-CoA <=> 3-Oxooctanoyl-CoA. (S)-3-Hydroxyoctanoyl-CoA + NAD+ <=> 3-Oxooctanoyl-CoA + NADH + H+ (R04745, EC 1.1.1.35). Catalysed by 3-hydroxyacyl-CoA dehydrogenase / enoyl-CoA hydratase / 3-hydroxybutyryl-CoA epimerase: fadJ; 3-hydroxyacyl-CoA dehydrogenase / enoyl-CoA hydratase / 3-hydroxybutyryl-CoA epimerase / enoyl-CoA isomerase: fadB.
20. 3-Oxooctanoyl-CoA <=> Hexanoyl-CoA + Acetyl-CoA. Hexanoyl-CoA + Acetyl-CoA <=> CoA + 3-Oxooctanoyl-CoA (R04747, EC 2.3.1.16). Catalysed by acetyl-CoA acyltransferase: fadI, fadA.
21. Hexanoyl-CoA => trans-Hex-2-enoyl-CoA. Hexanoyl-CoA + FAD <=> trans-Hex-2-enoyl-CoA + FADH2 (R04751, EC 1.3.99.-). Catalysed by acyl-CoA dehydrogenase: fadE.
22. trans-Hex-2-enoyl-CoA <=> (S)-Hydroxyhexanoyl-CoA. (S)-Hydroxyhexanoyl-CoA <=> trans-Hex-2-enoyl-CoA + H2O (R04749, EC 4.2.1.17). Catalysed by enoyl-CoA hydratase: paaF; 3-hydroxyacyl-CoA dehydrogenase / enoyl-CoA hydratase / 3-hydroxybutyryl-CoA epimerase: fadJ; 3-hydroxyacyl-CoA dehydrogenase / enoyl-CoA hydratase / 3-hydroxybutyryl-CoA epimerase / enoyl-CoA isomerase: fadB.
23. (S)-Hydroxyhexanoyl-CoA <=> 3-Oxohexanoyl-CoA. (S)-Hydroxyhexanoyl-CoA + NAD+ <=> 3-Oxohexanoyl-CoA + NADH + H+ (R04748, EC 1.1.1.35). Catalysed by 3-hydroxyacyl-CoA dehydrogenase / enoyl-CoA hydratase / 3-hydroxybutyryl-CoA epimerase: fadJ; 3-hydroxyacyl-CoA dehydrogenase / enoyl-CoA hydratase / 3-hydroxybutyryl-CoA epimerase / enoyl-CoA isomerase: fadB.
24. 3-Oxohexanoyl-CoA <=> Butanoyl-CoA + Acetyl-CoA. Acetyl-CoA + Butanoyl-CoA <=> CoA + 3-Oxohexanoyl-CoA (R01177, EC 2.3.1.16). Catalysed by acetyl-CoA acyltransferase: fadI, fadA.
25. Butanoyl-CoA <=> Crotonoyl-CoA. Butanoyl-CoA + FAD <=> FADH2 + Crotonoyl-CoA (R01175, EC 1.3.99.-). Catalysed by acyl-CoA dehydrogenase: fadE.
26. Crotonoyl-CoA <=> (S)-3-Hydroxybutanoyl-CoA. (S)-3-Hydroxybutanoyl-CoA <=> Crotonoyl-CoA + H2O (R03026, EC 4.2.1.17). Catalysed by enoyl-CoA hydratase: paaF; 3-hydroxyacyl-CoA dehydrogenase / enoyl-CoA hydratase / 3-hydroxybutyryl-CoA epimerase: fadJ; 3-hydroxyacyl-CoA dehydrogenase / enoyl-CoA hydratase / 3-hydroxybutyryl-CoA epimerase / enoyl-CoA isomerase: fadB.
27. (S)-3-Hydroxybutanoyl-CoA <=> Acetoacetyl-CoA. (S)-3-Hydroxybutanoyl-CoA + NAD+ <=> Acetoacetyl-CoA + NADH + H+ (R01975, EC 1.1.1.35). Catalysed by 3-hydroxyacyl-CoA dehydrogenase / enoyl-CoA hydratase / 3-hydroxybutyryl-CoA epimerase: fadJ; 3-hydroxyacyl-CoA dehydrogenase / enoyl-CoA hydratase / 3-hydroxybutyryl-CoA epimerase / enoyl-CoA isomerase: fadB.
28. Acetoacetyl-CoA <=> Acetyl-CoA. 2 Acetyl-CoA <=> CoA + Acetoacetyl-CoA (R00238, EC 2.3.1.16). Catalysed by acetyl-CoA acyltransferase: fadI, fadA.

[Fatty acid biosynthesis, elongation (module M00083, complete in this genome)]
1. Acetyl-[acyl-carrier protein] + Malonyl-[acyl-carrier protein] => Acetoacetyl-[acp]. Reaction R04355.
2. Acetoacetyl-[acp] => (3R)-3-Hydroxybutanoyl-[acyl-carrier protein]. Reaction R04533.
3. (3R)-3-Hydroxybutanoyl-[acyl-carrier protein] => But-2-enoyl-[acyl-carrier protein]. (3R)-3-Hydroxybutanoyl-[acyl-carrier protein] <=> But-2-enoyl-[acyl-carrier protein] + H2O (R04428, EC 4.2.1.59). Catalysed by 3-hydroxyacyl-[acyl-carrier protein] dehydratase / trans-2-decenoyl-[acyl-carrier protein] isomerase: fabA (RY075_08115).
4. But-2-enoyl-[acyl-carrier protein] => Butyryl-[acp]. Butyryl-[acp] + NAD+ <=> But-2-enoyl-[acyl-carrier protein] + NADH + H+ (R04429, EC 1.3.1.9). Catalysed by enoyl-[acyl-carrier protein] reductase I: fabI (RY075_12805). Alternatively: Butyryl-[acp] + NADP+ <=> But-2-enoyl-[acyl-carrier protein] + NADPH + H+ (R04430, EC 1.3.1.10). Catalysed by enoyl-[acyl-carrier protein] reductase I: fabI.
5. Butyryl-[acp] + Malonyl-[acyl-carrier protein] => 3-Oxohexanoyl-[acp]. Reaction R04952.
6. 3-Oxohexanoyl-[acp] => (3R)-3-Hydroxyhexanoyl-[acyl-carrier protein]. Reaction R04953.
7. (3R)-3-Hydroxyhexanoyl-[acyl-carrier protein] => trans-Hex-2-enoyl-[acp]. (3R)-3-Hydroxyhexanoyl-[acyl-carrier protein] <=> trans-Hex-2-enoyl-[acp] + H2O (R04954, EC 4.2.1.59). Catalysed by 3-hydroxyacyl-[acyl-carrier protein] dehydratase / trans-2-decenoyl-[acyl-carrier protein] isomerase: fabA.
8. trans-Hex-2-enoyl-[acp] => Hexanoyl-[acp]. Hexanoyl-[acp] + NAD+ <=> trans-Hex-2-enoyl-[acp] + NADH + H+ (R04955, EC 1.3.1.9). Catalysed by enoyl-[acyl-carrier protein] reductase I: fabI. Alternatively: Hexanoyl-[acp] + NADP+ <=> trans-Hex-2-enoyl-[acp] + NADPH + H+ (R04956, EC 1.3.1.10). Catalysed by enoyl-[acyl-carrier protein] reductase I: fabI.
9. Hexanoyl-[acp] + Malonyl-[acyl-carrier protein] => 3-Oxooctanoyl-[acp]. Reaction R04957.
10. 3-Oxooctanoyl-[acp] => (3R)-3-Hydroxyoctanoyl-[acyl-carrier protein]. Reaction R04536.
11. (3R)-3-Hydroxyoctanoyl-[acyl-carrier protein] => trans-Oct-2-enoyl-[acp]. (3R)-3-Hydroxyoctanoyl-[acyl-carrier protein] <=> trans-Oct-2-enoyl-[acp] + H2O (R04537, EC 4.2.1.59). Catalysed by 3-hydroxyacyl-[acyl-carrier protein] dehydratase / trans-2-decenoyl-[acyl-carrier protein] isomerase: fabA.
12. trans-Oct-2-enoyl-[acp] => Octanoyl-[acp]. Octanoyl-[acp] + NAD+ <=> trans-Oct-2-enoyl-[acp] + NADH + H+ (R04958, EC 1.3.1.9). Catalysed by enoyl-[acyl-carrier protein] reductase I: fabI. Alternatively: Octanoyl-[acp] + NADP+ <=> trans-Oct-2-enoyl-[acp] + NADPH + H+ (R04959, EC 1.3.1.10). Catalysed by enoyl-[acyl-carrier protein] reductase I: fabI.
13. Octanoyl-[acp] + Malonyl-[acyl-carrier protein] => 3-Oxodecanoyl-[acp]. Reaction R04960.
14. 3-Oxodecanoyl-[acp] => (3R)-3-Hydroxydecanoyl-[acyl-carrier protein]. Reaction R04534.
15. (3R)-3-Hydroxydecanoyl-[acyl-carrier protein] => trans-Dec-2-enoyl-[acp]. (3R)-3-Hydroxydecanoyl-[acyl-carrier protein] <=> trans-Dec-2-enoyl-[acp] + H2O (R04535, EC 4.2.1.59). Catalysed by 3-hydroxyacyl-[acyl-carrier protein] dehydratase / trans-2-decenoyl-[acyl-carrier protein] isomerase: fabA.
16. trans-Dec-2-enoyl-[acp] => Decanoyl-[acp]. Decanoyl-[acp] + NAD+ <=> trans-Dec-2-enoyl-[acp] + NADH + H+ (R04961, EC 1.3.1.9). Catalysed by enoyl-[acyl-carrier protein] reductase I: fabI. Alternatively: Decanoyl-[acp] + NADP+ <=> trans-Dec-2-enoyl-[acp] + NADPH + H+ (R04962, EC 1.3.1.10). Catalysed by enoyl-[acyl-carrier protein] reductase I: fabI.
17. Decanoyl-[acp] + Malonyl-[acyl-carrier protein] => 3-Oxododecanoyl-[acp]. Reaction R04963.
18. 3-Oxododecanoyl-[acp] => (3R)-3-Hydroxydodecanoyl-[acyl-carrier protein]. Reaction R04964.
19. (3R)-3-Hydroxydodecanoyl-[acyl-carrier protein] => trans-Dodec-2-enoyl-[acp]. (3R)-3-Hydroxydodecanoyl-[acyl-carrier protein] <=> trans-Dodec-2-enoyl-[acp] + H2O (R04965, EC 4.2.1.59). Catalysed by 3-hydroxyacyl-[acyl-carrier protein] dehydratase / trans-2-decenoyl-[acyl-carrier protein] isomerase: fabA.
20. trans-Dodec-2-enoyl-[acp] => Dodecanoyl-[acyl-carrier protein]. Dodecanoyl-[acyl-carrier protein] + NAD+ <=> trans-Dodec-2-enoyl-[acp] + NADH + H+ (R04724, EC 1.3.1.9). Catalysed by enoyl-[acyl-carrier protein] reductase I: fabI. Alternatively: Dodecanoyl-[acyl-carrier protein] + NADP+ <=> trans-Dodec-2-enoyl-[acp] + NADPH + H+ (R04725, EC 1.3.1.10). Catalysed by enoyl-[acyl-carrier protein] reductase I: fabI.
21. Dodecanoyl-[acyl-carrier protein] + Malonyl-[acyl-carrier protein] => 3-Oxotetradecanoyl-[acp]. Reaction R04726.
22. 3-Oxotetradecanoyl-[acp] => (3R)-3-Hydroxytetradecanoyl-[acyl-carrier protein]. Reaction R04566.
23. (3R)-3-Hydroxytetradecanoyl-[acyl-carrier protein] => trans-Tetradec-2-enoyl-[acp]. (3R)-3-Hydroxytetradecanoyl-[acyl-carrier protein] <=> trans-Tetradec-2-enoyl-[acp] + H2O (R04568, EC 4.2.1.59). Catalysed by 3-hydroxyacyl-[acyl-carrier protein] dehydratase / trans-2-decenoyl-[acyl-carrier protein] isomerase: fabA.
24. trans-Tetradec-2-enoyl-[acp] => Tetradecanoyl-[acp]. Tetradecanoyl-[acp] + NAD+ <=> trans-Tetradec-2-enoyl-[acp] + NADH + H+ (R04966, EC 1.3.1.9). Catalysed by enoyl-[acyl-carrier protein] reductase I: fabI. Alternatively: Tetradecanoyl-[acp] + NADP+ <=> trans-Tetradec-2-enoyl-[acp] + NADPH + H+ (R04967, EC 1.3.1.10). Catalysed by enoyl-[acyl-carrier protein] reductase I: fabI.
25. Tetradecanoyl-[acp] + Malonyl-[acyl-carrier protein] => 3-Oxohexadecanoyl-[acp]. Reaction R04968.
26. 3-Oxohexadecanoyl-[acp] => (3R)-3-Hydroxypalmitoyl-[acyl-carrier protein]. Reaction R04543.
27. (3R)-3-Hydroxypalmitoyl-[acyl-carrier protein] => trans-Hexadec-2-enoyl-[acp]. (3R)-3-Hydroxypalmitoyl-[acyl-carrier protein] <=> trans-Hexadec-2-enoyl-[acp] + H2O (R04544, EC 4.2.1.59). Catalysed by 3-hydroxyacyl-[acyl-carrier protein] dehydratase / trans-2-decenoyl-[acyl-carrier protein] isomerase: fabA.
28. trans-Hexadec-2-enoyl-[acp] => Hexadecanoyl-[acp]. Hexadecanoyl-[acp] + NAD+ <=> trans-Hexadec-2-enoyl-[acp] + NADH + H+ (R04969, EC 1.3.1.9). Catalysed by enoyl-[acyl-carrier protein] reductase I: fabI. Alternatively: Hexadecanoyl-[acp] + NADP+ <=> trans-Hexadec-2-enoyl-[acp] + NADPH + H+ (R04970, EC 1.3.1.10). Catalysed by enoyl-[acyl-carrier protein] reductase I: fabI.

[Further reactions]
* Acetyl-CoA => Malonyl-CoA. ATP + Acetyl-CoA + HCO3- <=> ADP + Orthophosphate + Malonyl-CoA (R00742, EC 6.4.1.2). Catalysed by acetyl-CoA carboxylase, biotin carboxylase subunit: accC (RY075_20885); acetyl-CoA carboxylase carboxyl transferase subunit beta: accD (RY075_16080); acetyl-CoA carboxylase biotin carboxyl carrier protein: accB (RY075_20880).
* Hexadecanoic acid => Palmitoyl-CoA. ATP + Hexadecanoic acid + CoA <=> AMP + Palmitoyl-CoA + Diphosphate (R01280, EC 6.2.1.3). Catalysed by long-chain-fatty-acid---CoA ligase: fadD (RY075_13815).
* (2E)-Octadecenoyl-[acp] => Octadecanoyl-[acyl-carrier protein]. (2E)-Octadecenoyl-[acp] + NADH + H+ <=> Octadecanoyl-[acyl-carrier protein] + NAD+ (R07765, EC 1.3.1.9). Catalysed by enoyl-[acyl-carrier protein] reductase I: fabI.

[Modules complete in this genome]
* beta-Oxidation, acyl-CoA synthesis (M00086)
* Fatty acid biosynthesis, elongation (M00083)
* beta-Oxidation (M00087)
